2702.331 (emmamglass/bacterialvaginosis_interactions): Glycine, serine and threonine metabolism
Organism: Gardnerella vaginalis
13 reactions and 13 genes.
The model file names no subsystems; reactions are grouped by the subsystem or pathway that their identifiers have in BiGG, VMH, KEGG or MetaCyc, so a group may be only a fragment of its pathway.
Identifiers like gvg:HMPREF0421_20507 are KEGG genes, often of other species, which seem to stand in for this genome's matching genes.

reaction | equation | compartment | EC | gene rule | PMID
ATP:L-homoserine O-phosphotransferase | L-Homoserine + ATP → O-Phospho-L-homoserine + ADP + H+ | cytosol | 2.7.1.39 | gvg:HMPREF0421_20507 or gvg:HMPREF0421_20316 | -
O-Phospho-L-homoserine phospho-lyase (adding water) | H2O + O-Phospho-L-homoserine → L-Threonine + Phosphate | cytosol | 4.2.3.1, 4.2.99.2 | gvh:HMPREF9231_0704 | -
Homoserine Dehydrogenase | NAD + L-Homoserine ⇌ L-Aspartate4-semialdehyde + NADH + H+ | cytosol | 1.1.1.3 | gvg:HMPREF0421_20315 | -
Homoserine Dehydrogenase | NADP + L-Homoserine ⇌ NADPH + H+ + L-Aspartate4-semialdehyde | cytosol | 1.1.1.3 | gvg:HMPREF0421_20315 | -
L-2,4-diaminobutyrate:2-oxoglutarate 4-aminotransferase | L-Glutamate + L-Aspartate4-semialdehyde ⇌ L-2,4-Diaminobutyrate + 2-Oxoglutarate | cytosol | 2.6.1.-, 2.6.1.76 | mmob:F6R98_00885 | -
Aspartate-Semialdehyde Dehydrogenase | NADPH + H+ + 4-Phospho-L-aspartate ⇌ NADP + Phosphate + L-Aspartate4-semialdehyde | cytosol | 1.2.1.11 | gvg:HMPREF0421_20040 or kci:CKCE_0405 | -
Aspartate Kinase | ATP + L-Aspartate ⇌ 4-Phospho-L-aspartate + ADP | cytosol | 2.7.2.4 | gvg:HMPREF0421_20042 or blo:BL0493 | -
R09800 | Ectoine + H2O ⇌ (2S)-2-acetamido-4-aminobutanoate | cytosol | 3.5.4.44 | rsq:Rsph17025_3177 | -
L-O-Phosphoserine phosphohydrolase | phosphoserine + H2O → Phosphate + L-Serine | cytosol | 3.1.3.3 | gvg:HMPREF0421_20795 | -
L-Serine Ammonia-Lyase | L-Serine → NH3 + Pyruvate | cytosol | 4.2.1.13, 4.3.1.17, 4.3.1.19 | gvg:HMPREF0421_20456 | -
L-Serine Hydro-Lyase [Adding 1-C-(Indol-3-Yl)Glycerol 3-Phosphate; L-Tryptophan And Glyceraldehyde-3-Phosphate-Forming] | Indoleglycerol phosphate + L-Serine ⇌ L-Tryptophan + H2O + Glyceraldehyde3-phosphate | cytosol | 4.2.1.20 | - | -
Threonine Aldolase | L-Serine + Tetrahydrofolate ⇌ H2O + Glycine + 5-10-Methylenetetrahydrofolate | cytosol | 2.1.2.1 | - | -
Creatine amidinohydrolase | Creatine + H2O → Urea + Sarcosine | cytosol | 3.5.3.3 | bph:Bphy_6284 | -